Model Exported from COBRA Toolbox (emilpaulitz/PCM): Galactose metabolism
Organism: an organism or community that the file does not name
12 reactions and 1 gene.

- H2O, water + Sucrose + 0.44804 prot_standard → Glucose + D-Fructose in the chloroplast. sucrose glucohydrolase (EC 3.2.1.10, 3.2.1.20, 3.2.1.26, 3.2.1.48), no gene assigned. Evidence and GPR from Uniprot or BRENDA
- H2O, water + 3-beta-D-Galactosyl-sn-glycerol + 0.44804 prot_standard → Glycerol + D-Galactose in the chloroplast. galactosylglycerol galactohydrolase (EC 3.2.1.22), no gene assigned. Evidence and GPR from Uniprot or BRENDA
- D-Galactose + 0.44804 prot_standard → alpha-D-Galactose in the chloroplast. D-galactose 1-epimerase; (EC 5.1.3.3), no gene assigned. Unclear enzyme, but required to connect metabolism
- Adenosine 5-triphosphate + H+, proton + alpha-D-Galactose + 0.44804 prot_standard → Adenosine 5-diphosphate + alpha-D-Galactose 1-phosphate in the chloroplast. ATP:alpha-D-galactose 1-phosphotransferase (EC 2.7.1.6), no gene assigned. Evidence and GPR from Uniprot or BRENDA
- Adenosine 5-diphosphate + alpha-D-Galactose 1-phosphate + 0.44804 prot_standard → Adenosine 5-triphosphate + H+, proton + alpha-D-Galactose in the chloroplast. ATP:alpha-D-galactose 1-phosphotransferase (reversible) (EC 2.7.1.6), no gene assigned. Evidence and GPR from Uniprot or BRENDA
- Diphosphate, Pyrophosphate + UDP-alpha-D-galactose + H+, proton + 0.44804 prot_standard → Uridine triphosphate + alpha-D-Galactose 1-phosphate in the chloroplast. UTP:alpha-D-galactose-1-phosphate uridylyltransferase (reversible) (EC 2.7.7.10, 2.7.7.64), no gene assigned. Evidence and GPR from Uniprot or BRENDA
- Uridine triphosphate + alpha-D-Galactose 1-phosphate + 0.44804 prot_standard → Diphosphate, Pyrophosphate + UDP-alpha-D-galactose + H+, proton in the chloroplast. UTP:alpha-D-galactose-1-phosphate uridylyltransferase (EC 2.7.7.10, 2.7.7.64), no gene assigned. Evidence and GPR from Uniprot or BRENDA
- UDP-alpha-D-galactose + 2 H+, proton + Glucose 1-phosphate + 0.44804 prot_standard → UDP-Glucose + alpha-D-Galactose 1-phosphate in the chloroplast. UDP-glucose:alpha-D-galactose-1-phosphate uridylyltransferase (reversible) (EC 2.7.7.12), no gene assigned. Evidence and GPR from Uniprot or BRENDA
- UDP-Glucose + alpha-D-Galactose 1-phosphate + 0.44804 prot_standard → UDP-alpha-D-galactose + 2 H+, proton + Glucose 1-phosphate in the chloroplast. UDP-glucose:alpha-D-galactose-1-phosphate uridylyltransferase (EC 2.7.7.12), no gene assigned. Evidence and GPR from Uniprot or BRENDA
- 2 H+, proton + Glucose 1-phosphate + 0.116747 prot_G01322 → alpha-D-Glucose 6-phosphate in the chloroplast. alpha-D-Glucose 1-phosphate 1,6-phosphomutase (EC 5.4.2.2), encoded by ATAre_6_5G50090.
- alpha-D-Glucose 6-phosphate + 0.0396001 prot_G01322 → 2 H+, proton + Glucose 1-phosphate in the chloroplast. alpha-D-Glucose 1-phosphate 1,6-phosphomutase (reversible) (EC 5.4.2.2), encoded by ATAre_6_5G50090.
- alpha-D-Galactose + 0.44804 prot_standard → D-Galactose in the chloroplast. D-galactose 1-epimerase; (reversible) (EC 5.1.3.3), no gene assigned. Unclear enzyme, but required to connect metabolism